De Novo Triacylglycerol Biosynthesis TG(10:0/a-13:0/i-13:0) (SMP0105071, PW106112)

Organism: Rattus norvegicus
Category: Metabolic

Description
A triglyceride (TG, triacylglycerol, TAG, or triacylglyceride) is an ester derived from glycerol and three fatty acids. Triglycerides are the main constituents of body fat in humans and other animals, as well as vegetable fat. They are also present in the blood to enable the bidirectional transference of adipose fat and blood glucose from the liver, and are a major component of human skin oils (Wikipedia). De novo biosynthesis of triglycerides is also known as the phosphatidic acid pathway, and it is mainly associated with the liver and adipose tissue. All membrane-localized enzymes are coloured dark green in the image. First, dihydroxyacetone phosphate (or glycerone phosphate) from glycolysis is used by the cytosolic enzyme glycerol-3-phosphate dehydrogenase [NAD(+)] to synthesize sn-glycerol 3-phosphate. Second, the mitochondrial outer membrane enzyme glycerol-3-phosphate acyltransferase esterifies an acyl-group to the sn-1 position of sn-glycerol 3-phosphate to form 1-acyl-sn-glycerol 3-phosphate (lysophosphatidic acid or LPA). The next three steps are localized to the endoplasmic reticulum membrane. The enzyme 1-acyl-sn-glycerol-3-phosphate acyltransferase converts LPA into phosphatidic acid (1,2-diacyl-sn-glycerol 3-phosphate) by esterifying an acyl-group to the sn-2 position of the glycerol backbone. Next, magnesium-dependent phosphatidate phosphatase catalyzes the conversion of phosphatidic acid into diacylglycerol. Last, the enzyme diacylglycerol O-acyltransferase synthesizes triacylglycerol from diacylglycerol and a fatty acyl-CoA.

Proteins
Glycerol-3-phosphate dehydrogenase [NAD(+)] (Gpd1l, D3ZAP9); Glycerol-3-phosphate acyltransferase 2, mitochondrial (Gpat2, D3ZI76); 1-acylglycerol-3-phosphate O-acyltransferase 1; Lipin 2; Diacylglycerol O-acyltransferase 1 (Dgat1, Q9ERM3)

Metabolites
Anteisotridecanoyl-CoA; Coenzyme A; DG(10:0/a-13:0/0:0); Decanoyl-CoA; Dihydroxyacetone phosphate; Glycerol 3-phosphate; Hydrogen Ion; Isotridecanoyl-CoA; LPA(10:0/0:0); NAD; NADH; PA(10:0/a-13:0); Phosphate; TG(10:0/a-13:0/i-13:0); Water

Reactions
1. NADH + Dihydroxyacetone phosphate + Hydrogen Ion => NAD + Glycerol 3-phosphate; catalysed by Glycerol-3-phosphate dehydrogenase [NAD(+)], cytoplasmic (Gpd1l)
2. Decanoyl-CoA + Glycerol 3-phosphate => Coenzyme A + LPA(10:0/0:0); catalysed by Glycerol-3-phosphate acyltransferase 2, mitochondrial (Gpat2)
3. Transport: LPA(10:0/0:0) [Mitochondrial Outer Membrane] => LPA(10:0/0:0) [Endoplasmic Reticulum Membrane]
4. Anteisotridecanoyl-CoA + LPA(10:0/0:0) => Coenzyme A + PA(10:0/a-13:0); catalysed by 1-acylglycerol-3-phosphate O-acyltransferase 1
5. PA(10:0/a-13:0) + Water => DG(10:0/a-13:0/0:0) + Phosphate; catalysed by Lipin 2
6. DG(10:0/a-13:0/0:0) + Isotridecanoyl-CoA => Coenzyme A + TG(10:0/a-13:0/i-13:0); catalysed by Diacylglycerol O-acyltransferase (Dgat1)

Linked pathways
Glycolysis via Dihydroxyacetone phosphate